Path2Models BMID000000141764: Vitamin B6 metabolism
Organism: Pelobacter carbinolicus (strain DSM 2380 / Gra Bd 1)
3 reactions and 3 genes.
The model assigns no subsystems; reactions are grouped by the KEGG pathway of their KEGG reaction, so a group may be only a fragment of its pathway. Arrows are two-way because the pipeline did not curate directions.

1. NAD-dependent threonine 4-phosphate dehydrogenase, EC 1.1.1.262
   2 H(+) + NADH(2-) + (2S)-2-amino-3-oxo-4-(phosphonatooxy)butanoate <=> 4-(phosphonooxy)-L-threonine + NAD(+)  (intracellular)
   Genes: Pcar_0088

2. O-Phospho-4-hydroxy-L-threonine phospho-lyase (adding water), EC 4.2.3.1
   H2O + 4-(phosphonooxy)-L-threonine <=> 4-hydroxy-L-threonine + phosphate  (intracellular)
   Genes: Pcar_1502

3. pyridoxine 5'-phosphate synthase, EC 2.6.99.2
   H(+) + 2 H2O + pyridoxine 5'-phosphate(2-) + phosphate <=> 3-ammonio-2-oxopropyl phosphate(1-) + 1-deoxy-D-xylulose 5-phosphate(2-)  (intracellular)
   Genes: Pcar_1002